Fatty acid synthesis in Streptococcus pneumoniae CGSP14
Subsystem of AGORA2 Streptococcus pneumoniae CGSP14, a genome-scale metabolic model of Streptococcus pneumoniae CGSP14, version 2.01. It holds 92 reactions and 3 genes.

reaction | equation | compartment | EC | gene rule | PMID
3OAS10M11: 10-methyl-undecanoyl-ACPmalonyl-[acyl-carrier-protein] C-acyltransferase (decarboxylating) | 10-methyl-undecanoyl-ACP + proton + Malonyl-[acyl-carrier protein] -> 12-methyl-3-oxo-tridecanoyl-ACP + acyl carrier protein + Carbon dioxide | cytosol | 2.3.1.41 | SPCG_RS02160 and SPCG_RS02185 | -
3OAR12M13: 12-methyl-3-oxo-tridecanoyl-ACPNADP+ oxidoreductase | 12-methyl-3-oxo-tridecanoyl-ACP + proton + Nicotinamide adenine dinucleotide phosphate - reduced <-> 12-methyl-3-hydroxy-tridecanoyl-ACP + Nicotinamide adenine dinucleotide phosphate | cytosol | 1.1.1.100 | SPCG_RS02180 | -
3OAS12M13: 12-methyl-tridecanoyl-ACPmalonyl-[acyl-carrier-protein] C-acyltransferase (decarboxylating) | 12-methyl-tridecanoyl-ACP + proton + Malonyl-[acyl-carrier protein] -> 14-methyl-3-oxo-pentadecanoyl-ACP + acyl carrier protein + Carbon dioxide | cytosol | 2.3.1.41 | SPCG_RS02160 and SPCG_RS02185 | -
3OAR14M15: 14-methyl-3-oxo-pentadecanoyl-ACPNADP+ oxidoreductase | 14-methyl-3-oxo-pentadecanoyl-ACP + proton + Nicotinamide adenine dinucleotide phosphate - reduced <-> 14-methyl-3-hydroxy-pentadecanoyl-ACP + Nicotinamide adenine dinucleotide phosphate | cytosol | 1.1.1.100 | SPCG_RS02180 | -
3OAS2M3: 2-methylpropionyl-ACPmalonyl-[acyl-carrier-protein] C-acyltransferase (decarboxylating) | 2-methylpropionyl-ACP,isobutyryl-ACP + proton + Malonyl-[acyl-carrier protein] -> 4-methyl-3-oxo-pentanoyl-ACP + acyl carrier protein + Carbon dioxide | cytosol | 2.3.1.41 | SPCG_RS02185 and SPCG_RS02160 | -
3OAR4M5: 4-methyl-3-oxo-pentanoyl-ACPNADP+ oxidoreductase | 4-methyl-3-oxo-pentanoyl-ACP + proton + Nicotinamide adenine dinucleotide phosphate - reduced <-> 4-methyl-3-hydroxy-pentanoyl-ACP + Nicotinamide adenine dinucleotide phosphate | cytosol | 1.1.1.100 | SPCG_RS02180 | -
3OAS3M4: 3-methylbutanoyl-ACPmalonyl-[acyl-carrier-protein] C-acyltransferase (decarboxylating) | 3-methylbutanoyl-ACP,isovaleryl-ACP + proton + Malonyl-[acyl-carrier protein] -> 5-methyl-3-oxo-hexanoyl-ACP + acyl carrier protein + Carbon dioxide | cytosol | 2.3.1.41 | SPCG_RS02185 and SPCG_RS02160 | -
3OAR5M6: 5-methyl-3-oxo-hexanoyl-ACPNADP+ oxidoreductase | 5-methyl-3-oxo-hexanoyl-ACP + proton + Nicotinamide adenine dinucleotide phosphate - reduced <-> 5-methyl-3-hydroxy-hexanoyl-ACP + Nicotinamide adenine dinucleotide phosphate | cytosol | 1.1.1.100 | SPCG_RS02180 | -
3HAD5M6: 5-methyl-3-hydroxy-hexanoyl-ACP hydro-lyase | 5-methyl-3-hydroxy-hexanoyl-ACP -> 5-methyl-trans-hex-2-enoyl-ACP + Water | cytosol | 4.2.1.59 | - | -
EAR5M6: 5mthex2eACP[c][e]:nad[c]P+ oxidoreductase (A-specific) | 5-methyl-trans-hex-2-enoyl-ACP + proton + Nicotinamide adenine dinucleotide phosphate - reduced -> 5-methyl-hexanoyl-ACP + Nicotinamide adenine dinucleotide phosphate | cytosol | 1.3.1.10 | - | -
3OAS5M6: 5-methyl-hexanoyl-ACPmalonyl-[acyl-carrier-protein] C-acyltransferase (decarboxylating) | 5-methyl-hexanoyl-ACP + proton + Malonyl-[acyl-carrier protein] -> 7-methyl-3-oxo-octanoyl-ACP + acyl carrier protein + Carbon dioxide | cytosol | 2.3.1.41 | SPCG_RS02185 and SPCG_RS02160 | -
3OAR7M8: 7-methyl-3-oxo-octanoyl-ACPNADP+ oxidoreductase | 7-methyl-3-oxo-octanoyl-ACP + proton + Nicotinamide adenine dinucleotide phosphate - reduced <-> 7-methyl-3-hydroxy-octanoyl-ACP + Nicotinamide adenine dinucleotide phosphate | cytosol | 1.1.1.100 | SPCG_RS02180 | -
3HAD7M8: 7-methyl-3-hydroxy-octanoyl-ACP hydro-lyase | 7-methyl-3-hydroxy-octanoyl-ACP -> 7-methyl-trans-oct-2-enoyl-ACP + Water | cytosol | 4.2.1.59 | - | -
EAR7M8: 7mtoct2eACP[c][e]:nad[c]P+ oxidoreductase (A-specific) | 7-methyl-trans-oct-2-enoyl-ACP + proton + Nicotinamide adenine dinucleotide phosphate - reduced -> 7-methyl-octanoyl-ACP + Nicotinamide adenine dinucleotide phosphate | cytosol | 1.3.1.10 | - | -
3OAS7M8: 7-methyl-octanoyl-ACPmalonyl-[acyl-carrier-protein] C-acyltransferase (decarboxylating) | 7-methyl-octanoyl-ACP + proton + Malonyl-[acyl-carrier protein] -> 9-methyl-3-oxo-decanoyl-ACP + acyl carrier protein + Carbon dioxide | cytosol | 2.3.1.41 | SPCG_RS02160 and SPCG_RS02185 | -
3OAR9M10: 9-methyl-3-oxo-decanoyl-ACPNADP+ oxidoreductase | 9-methyl-3-oxo-decanoyl-ACP + proton + Nicotinamide adenine dinucleotide phosphate - reduced <-> 9-methyl-3-hydroxy-decanoyl-ACP + Nicotinamide adenine dinucleotide phosphate | cytosol | 1.1.1.100 | SPCG_RS02180 | -
3HAD9M10: 9-methyl-3-hydroxy-decanoyl-ACP hydro-lyase | 9-methyl-3-hydroxy-decanoyl-ACP -> 9-methyl-trans-dec-2-enoyl-ACP + Water | cytosol | 4.2.1.59 | - | -
EAR9M10x: 9-methyl-trans-dec-2-enoyl-ACPNAD+ oxidoreductase (A-specific) | 9-methyl-trans-dec-2-enoyl-ACP + proton + Nicotinamide adenine dinucleotide - reduced -> 9-methyl-decanoyl-ACP + Nicotinamide adenine dinucleotide | cytosol | 1.3.1.9 | - | -
3OAS9M10: 9-methyl-decanoyl-ACPmalonyl-[acyl-carrier-protein] C-acyltransferase (decarboxylating) | 9-methyl-decanoyl-ACP + proton + Malonyl-[acyl-carrier protein] -> 11-methyl-3-oxo-dodecanoyl-ACP + acyl carrier protein + Carbon dioxide | cytosol | 2.3.1.41 | SPCG_RS02185 and SPCG_RS02160 | -
3OAR11M12: 11-methyl-3-oxo-dodecanoyl-ACPNADP+ oxidoreductase | 11-methyl-3-oxo-dodecanoyl-ACP + proton + Nicotinamide adenine dinucleotide phosphate - reduced <-> 11-methyl-3-hydroxy-dodecanoyl-ACP + Nicotinamide adenine dinucleotide phosphate | cytosol | 1.1.1.100 | SPCG_RS02180 | -
3HAD11M12: 11-methyl-3-hydroxy-dodecanoyl-ACP hydro-lyase | 11-methyl-3-hydroxy-dodecanoyl-ACP -> 11-methyl-trans-dodec-2-enoyl-ACP + Water | cytosol | 4.2.1.59 | - | -
EAR11M12x: 11-methyl-trans-dodec-2-enoyl-ACPNAD+ oxidoreductase (A-specific) | 11-methyl-trans-dodec-2-enoyl-ACP + proton + Nicotinamide adenine dinucleotide - reduced -> 11-methyl-dodecanoyl-ACP + Nicotinamide adenine dinucleotide | cytosol | 1.3.1.9 | - | -
3OAS11M12: 11-methyl-dodecanoyl-ACPmalonyl-[acyl-carrier-protein] C-acyltransferase (decarboxylating) | 11-methyl-dodecanoyl-ACP + proton + Malonyl-[acyl-carrier protein] -> 13-methyl-3-oxo-tetra-decanoyl-ACP + acyl carrier protein + Carbon dioxide | cytosol | 2.3.1.41 | SPCG_RS02160 and SPCG_RS02185 | -
3OAR13M14: 13-methyl-3-oxo-tetra-decanoyl-ACPNADP+ oxidoreductase | 13-methyl-3-oxo-tetra-decanoyl-ACP + proton + Nicotinamide adenine dinucleotide phosphate - reduced <-> 13-methyl-3-hydroxy-tetra-decanoyl-ACP + Nicotinamide adenine dinucleotide phosphate | cytosol | 1.1.1.100 | SPCG_RS02180 | -
3HAD13M14: 13-methyl-3-hydroxy-tetra-decanoyl-ACP hydro-lyase | 13-methyl-3-hydroxy-tetra-decanoyl-ACP -> 13-methyl-trans-tetra-dec-2-enoyl-ACP + Water | cytosol | 4.2.1.59 | - | -
EAR13M14x: 13-methyl-trans-tetra-dec-2-enoyl-ACPNAD+ oxidoreductase (A-specific) | 13-methyl-trans-tetra-dec-2-enoyl-ACP + proton + Nicotinamide adenine dinucleotide - reduced -> 13-methyl-tetra-decanoyl-ACP + Nicotinamide adenine dinucleotide | cytosol | 1.3.1.9 | - | -
3OAS13M14: 13-methyl-tetra-decanoyl-ACPmalonyl-[acyl-carrier-protein] C-acyltransferase (decarboxylating) | 13-methyl-tetra-decanoyl-ACP + proton + Malonyl-[acyl-carrier protein] -> 15-methyl-3-oxo-hexa-decanoyl-ACP + acyl carrier protein + Carbon dioxide | cytosol | 2.3.1.41 | SPCG_RS02185 and SPCG_RS02160 | -
3OAR15M16: 15-methyl-3-oxo-hexa-decanoyl-ACPNADP+ oxidoreductase | 15-methyl-3-oxo-hexa-decanoyl-ACP + proton + Nicotinamide adenine dinucleotide phosphate - reduced <-> 15-methyl-3-hydroxy-hexa-decanoyl-ACP + Nicotinamide adenine dinucleotide phosphate | cytosol | 1.1.1.100 | SPCG_RS02180 | -
3HAD15M16: 15-methyl-3-hydroxy-hexa-decanoyl-ACP hydro-lyase | 15-methyl-3-hydroxy-hexa-decanoyl-ACP -> 15-methyl-trans-hexa-dec-2-enoyl-ACP + Water | cytosol | 4.2.1.59 | - | -
EAR15M16: 15mtpalm2eACP[c][e]:nad[c]P+ oxidoreductase (A-specific) | 15-methyl-trans-hexa-dec-2-enoyl-ACP + proton + Nicotinamide adenine dinucleotide phosphate - reduced -> 15-methyl-hexa-decanoyl-ACP + Nicotinamide adenine dinucleotide phosphate | cytosol | 1.3.1.10 | - | -
3OAS4M3O6: 4-methyl-3-oxo-hexanoyl-ACPmalonyl-[acyl-carrier-protein] C-acyltransferase (decarboxylating) | 2-methylbutanoyl-ACP,2-methylbutyryl-ACP + proton + Malonyl-[acyl-carrier protein] -> 4-methyl-3-oxo-hexanoyl-ACP + acyl carrier protein + Carbon dioxide | cytosol | 2.3.1.41 | SPCG_RS02185 and SPCG_RS02160 | -
3OAR4M6: 4-methyl-3-oxo-hexanoyl-ACPNADP+ oxidoreductase | 4-methyl-3-oxo-hexanoyl-ACP + proton + Nicotinamide adenine dinucleotide phosphate - reduced <-> 4-methyl-3-hydroxy-hexanoyl-ACP + Nicotinamide adenine dinucleotide phosphate | cytosol | 1.1.1.100 | SPCG_RS02180 | -
3HAD4M6: 4-methyl-3-hydroxy-hexanoyl-ACP hydro-lyase | 4-methyl-3-hydroxy-hexanoyl-ACP -> 4-methyl-trans-hex-2-enoyl-ACP + Water | cytosol | 4.2.1.59 | - | -
EAR4M6: 4mthex2eACP[c][e]:nad[c]P+ oxidoreductase (A-specific) | 4-methyl-trans-hex-2-enoyl-ACP + proton + Nicotinamide adenine dinucleotide phosphate - reduced -> 4-methyl-hexanoyl-ACP + Nicotinamide adenine dinucleotide phosphate | cytosol | 1.3.1.10 | - | -
3OAS4M6: 4-methyl-hexanoyl-ACPmalonyl-[acyl-carrier-protein] C-acyltransferase (decarboxylating) | 4-methyl-hexanoyl-ACP + proton + Malonyl-[acyl-carrier protein] -> 6-methyl-3-oxo-octanoyl-ACP + acyl carrier protein + Carbon dioxide | cytosol | 2.3.1.41 | SPCG_RS02185 and SPCG_RS02160 | -
3OAR6M8: 6-methyl-3-oxo-octanoyl-ACPNADP+ oxidoreductase | 6-methyl-3-oxo-octanoyl-ACP + proton + Nicotinamide adenine dinucleotide phosphate - reduced <-> 6-methyl-3-hydroxy-octanoyl-ACP + Nicotinamide adenine dinucleotide phosphate | cytosol | 1.1.1.100 | SPCG_RS02180 | -
3HAD6M8: 6-methyl-3-hydroxy-octanoyl-ACP hydro-lyase | 6-methyl-3-hydroxy-octanoyl-ACP -> 6-methyl-trans-oct-2-enoyl-ACP + Water | cytosol | 4.2.1.59 | - | -
EAR6M8x: 6-methyl-trans-oct-2-enoyl-ACPNAD+ oxidoreductase (A-specific) | 6-methyl-trans-oct-2-enoyl-ACP + proton + Nicotinamide adenine dinucleotide - reduced -> 6-methyl-octanoyl-ACP + Nicotinamide adenine dinucleotide | cytosol | 1.3.1.9 | - | -
3OAS6M8: 6-methyl-octanoyl-ACPmalonyl-[acyl-carrier-protein] C-acyltransferase (decarboxylating) | 6-methyl-octanoyl-ACP + proton + Malonyl-[acyl-carrier protein] -> 8-methyl-3-oxo-decanoyl-ACP + acyl carrier protein + Carbon dioxide | cytosol | 2.3.1.41 | SPCG_RS02185 and SPCG_RS02160 | -
3OAR8M10: 8-methyl-3-oxo-decanoyl-ACPNADP+ oxidoreductase | 8-methyl-3-oxo-decanoyl-ACP + proton + Nicotinamide adenine dinucleotide phosphate - reduced <-> 8-methyl-3-hydroxy-decanoyl-ACP + Nicotinamide adenine dinucleotide phosphate | cytosol | 1.1.1.100 | SPCG_RS02180 | -
3HAD8M10: 8-methyl-3-hydroxy-decanoyl-ACP hydro-lyase | 8-methyl-3-hydroxy-decanoyl-ACP -> 8-methyl-trans-dec-2-enoyl-ACP + Water | cytosol | 4.2.1.59 | - | -
EAR8M10x: 8-methyl-trans-dec-2-enoyl-ACPNAD+ oxidoreductase (A-specific) | 8-methyl-trans-dec-2-enoyl-ACP + proton + Nicotinamide adenine dinucleotide - reduced -> 8-methyl-decanoyl-ACP + Nicotinamide adenine dinucleotide | cytosol | 1.3.1.9 | - | -
3OAS8M10: 8-methyl-decanoyl-ACPmalonyl-[acyl-carrier-protein] C-acyltransferase (decarboxylating) | 8-methyl-decanoyl-ACP + proton + Malonyl-[acyl-carrier protein] -> 10-methyl-3-oxo-dodecanoyl-ACP + acyl carrier protein + Carbon dioxide | cytosol | 2.3.1.41 | SPCG_RS02185 and SPCG_RS02160 | -
3OAR10M12: 10-methyl-3-oxo-dodecanoyl-ACPNADP+ oxidoreductase | 10-methyl-3-oxo-dodecanoyl-ACP + proton + Nicotinamide adenine dinucleotide phosphate - reduced <-> 10-methyl-3-hydroxy-dodecanoyl-ACP + Nicotinamide adenine dinucleotide phosphate | cytosol | 1.1.1.100 | SPCG_RS02180 | -
3HAD10M12: 10-methyl-3-hydroxy-dodecanoyl-ACP hydro-lyase | 10-methyl-3-hydroxy-dodecanoyl-ACP -> 10-methyl-trans-dodec-2-enoyl-ACP + Water | cytosol | 4.2.1.59 | - | -
EAR10M12: 10mtddec2eACP[c][e]:nad[c]P+ oxidoreductase (A-specific) | 10-methyl-trans-dodec-2-enoyl-ACP + proton + Nicotinamide adenine dinucleotide phosphate - reduced -> 10-methyl-dodecanoyl-ACP + Nicotinamide adenine dinucleotide phosphate | cytosol | 1.3.1.10 | - | -
3OAS10M12: 10-methyl-dodecanoyl-ACPmalonyl-[acyl-carrier-protein] C-acyltransferase (decarboxylating) | 10-methyl-dodecanoyl-ACP + proton + Malonyl-[acyl-carrier protein] -> 12-methyl-3-oxo-tetra-decanoyl-ACP + acyl carrier protein + Carbon dioxide | cytosol | 2.3.1.41 | SPCG_RS02160 and SPCG_RS02185 | -
3OAR12M14: 12-methyl-3-oxo-tetra-decanoyl-ACPNADP+ oxidoreductase | 12-methyl-3-oxo-tetra-decanoyl-ACP + proton + Nicotinamide adenine dinucleotide phosphate - reduced <-> 12-methyl-3-hydroxy-tetra-decanoyl-ACP + Nicotinamide adenine dinucleotide phosphate | cytosol | 1.1.1.100 | SPCG_RS02180 | -
3HAD12M14: 12-methyl-3-hydroxy-tetra-decanoyl-ACP hydro-lyase | 12-methyl-3-hydroxy-tetra-decanoyl-ACP -> 12-methyl-trans-tetra-dec-2-enoyl-ACP + Water | cytosol | 4.2.1.59 | - | -
EAR12M14x: 12-methyl-trans-tetra-dec-2-enoyl-ACPNAD+ oxidoreductase (A-specific) | 12-methyl-trans-tetra-dec-2-enoyl-ACP + proton + Nicotinamide adenine dinucleotide - reduced -> 12-methyl-tetra-decanoyl-ACP + Nicotinamide adenine dinucleotide | cytosol | 1.3.1.9 | - | -
3OAS12M14: 12-methyl-tetra-decanoyl-ACPmalonyl-[acyl-carrier-protein] C-acyltransferase (decarboxylating) | 12-methyl-tetra-decanoyl-ACP + proton + Malonyl-[acyl-carrier protein] -> 14-methyl-3-oxo-hexa-decanoyl-ACP + acyl carrier protein + Carbon dioxide | cytosol | 2.3.1.41 | SPCG_RS02160 and SPCG_RS02185 | -
3OAR14M16: 14-methyl-3-oxo-hexa-decanoyl-ACPNADP+ oxidoreductase | 14-methyl-3-oxo-hexa-decanoyl-ACP + proton + Nicotinamide adenine dinucleotide phosphate - reduced <-> 14-methyl-3-hydroxy-hexa-decanoyl-ACP + Nicotinamide adenine dinucleotide phosphate | cytosol | 1.1.1.100 | SPCG_RS02180 | -
3HAD14M16: 14-methyl-3-hydroxy-hexa-decanoyl-ACP hydro-lyase | 14-methyl-3-hydroxy-hexa-decanoyl-ACP -> 14-methyl-trans-hexa-dec-2-enoyl-ACP + Water | cytosol | 4.2.1.59 | - | -
EAR14M16: 14mtpalm2eACP[c][e]:nad[c]P+ oxidoreductase (A-specific) | 14-methyl-trans-hexa-dec-2-enoyl-ACP + proton + Nicotinamide adenine dinucleotide phosphate - reduced -> 14-methyl-hexa-decanoyl-ACP + Nicotinamide adenine dinucleotide phosphate | cytosol | 1.3.1.10 | - | -
3OAS4M5: 4-methyl-pentanoyl-ACPmalonyl-[acyl-carrier-protein] C-acyltransferase (decarboxylating) | 4-methyl-pentanoyl-ACP + proton + Malonyl-[acyl-carrier protein] -> 6-methyl-3-oxo-heptanoyl-ACP + acyl carrier protein + Carbon dioxide | cytosol | 2.3.1.41 | SPCG_RS02160 and SPCG_RS02185 | -
3OAR6M7: 6-methyl-3-oxo-heptanoyl-ACPNADP+ oxidoreductase | 6-methyl-3-oxo-heptanoyl-ACP + proton + Nicotinamide adenine dinucleotide phosphate - reduced <-> 6-methyl-3-hydroxy-heptanoyl-ACP + Nicotinamide adenine dinucleotide phosphate | cytosol | 1.1.1.100 | SPCG_RS02180 | -
3OAS6M7: 6-methyl-heptanoyl-ACPmalonyl-[acyl-carrier-protein] C-acyltransferase (decarboxylating) | 6-methyl-heptanoyl-ACP + proton + Malonyl-[acyl-carrier protein] -> 8-methyl-3-oxo-nonanoyl-ACP + acyl carrier protein + Carbon dioxide | cytosol | 2.3.1.41 | SPCG_RS02160 and SPCG_RS02185 | -
3OAR8M9: 8-methyl-3-oxo-nonanoyl-ACPNADP+ oxidoreductase | 8-methyl-3-oxo-nonanoyl-ACP + proton + Nicotinamide adenine dinucleotide phosphate - reduced <-> 8-methyl-3-hydroxy-nonanoyl-ACP + Nicotinamide adenine dinucleotide phosphate | cytosol | 1.1.1.100 | SPCG_RS02180 | -
3OAS8M9: 8-methyl-nonanoyl-ACPmalonyl-[acyl-carrier-protein] C-acyltransferase (decarboxylating) | 8-methyl-nonanoyl-ACP + proton + Malonyl-[acyl-carrier protein] -> 10-methyl-3-oxo-undecanoyl-ACP + acyl carrier protein + Carbon dioxide | cytosol | 2.3.1.41 | SPCG_RS02185 and SPCG_RS02160 | -
3OAR10M11: 10-methyl-3-oxo-undecanoyl-ACPNADP+ oxidoreductase | 10-methyl-3-oxo-undecanoyl-ACP + proton + Nicotinamide adenine dinucleotide phosphate - reduced <-> 10-methyl-3-hydroxy-undecanoyl-ACP + Nicotinamide adenine dinucleotide phosphate | cytosol | 1.1.1.100 | SPCG_RS02180 | -
KAS14: beta-ketoacyl-ACP synthase | Acetyl-ACP + proton + Malonyl-[acyl-carrier protein] -> acyl carrier protein + Acetoacetyl-ACP + Carbon dioxide | cytosol | 2.3.1.41 | SPCG_RS02160 and SPCG_RS02185 | -
3OAR40: 3-oxoacyl-[acyl-carrier-protein] reductase (n-C4:0) | Acetoacetyl-ACP + proton + Nicotinamide adenine dinucleotide phosphate - reduced <-> (3R)-3-Hydroxyacyl-[acyl-carrier protein] + Nicotinamide adenine dinucleotide phosphate | cytosol | 1.1.1.100 | SPCG_RS02180 | -
3HAD40: 3-hydroxyacyl-[acyl-carrier-protein] dehydratase (n-C4:0) | (3R)-3-Hydroxyacyl-[acyl-carrier protein] -> But-2-enoyl-[acyl-carrier protein] + Water | cytosol | 4.2.1.59 | - | -
EAR40x: enoyl-[acyl-carrier-protein] reductase (NADH) (n-C4:0) | But-2-enoyl-[acyl-carrier protein] + proton + Nicotinamide adenine dinucleotide - reduced -> Butyryl-ACP (n-C4:0ACP) + Nicotinamide adenine dinucleotide | cytosol | 1.3.1.9 | - | -
3OAS60: 3-oxoacyl-[acyl-carrier-protein] synthase (n-C6:0) | Butyryl-ACP (n-C4:0ACP) + proton + Malonyl-[acyl-carrier protein] -> 3-Oxohexanoyl-[acyl-carrier protein] + acyl carrier protein + Carbon dioxide | cytosol | 2.3.1.41 | SPCG_RS02160 and SPCG_RS02185 | -
3OAR60: 3-oxoacyl-[acyl-carrier-protein] reductase (n-C6:0) | 3-Oxohexanoyl-[acyl-carrier protein] + proton + Nicotinamide adenine dinucleotide phosphate - reduced <-> (R)-3-Hydroxyhexanoyl-[acyl-carrier protein] + Nicotinamide adenine dinucleotide phosphate | cytosol | 1.1.1.100 | SPCG_RS02180 | -
3HAD60: 3-hydroxyacyl-[acyl-carrier-protein] dehydratase (n-C6:0) | (R)-3-Hydroxyhexanoyl-[acyl-carrier protein] -> Water + trans-Hex-2-enoyl-[acyl-carrier protein] | cytosol | 4.2.1.59 | - | -
EAR60x: enoyl-[acyl-carrier-protein] reductase (NADH) (n-C6:0) | proton + Nicotinamide adenine dinucleotide - reduced + trans-Hex-2-enoyl-[acyl-carrier protein] -> Hexanoyl-ACP (n-C6:0ACP) + Nicotinamide adenine dinucleotide | cytosol | 1.3.1.9 | - | -
3OAS80: 3-oxoacyl-[acyl-carrier-protein] synthase (n-C8:0) | proton + Hexanoyl-ACP (n-C6:0ACP) + Malonyl-[acyl-carrier protein] -> 3-Oxooctanoyl-[acyl-carrier protein] + acyl carrier protein + Carbon dioxide | cytosol | 2.3.1.41 | SPCG_RS02160 and SPCG_RS02185 | -
3OAR80: 3-oxoacyl-[acyl-carrier-protein] reductase (n-C8:0) | 3-Oxooctanoyl-[acyl-carrier protein] + proton + Nicotinamide adenine dinucleotide phosphate - reduced <-> (R)-3-Hydroxyoctanoyl-[acyl-carrier protein] + Nicotinamide adenine dinucleotide phosphate | cytosol | 1.1.1.100 | SPCG_RS02180 | -
3HAD80: 3-hydroxyacyl-[acyl-carrier-protein] dehydratase (n-C8:0) | (R)-3-Hydroxyoctanoyl-[acyl-carrier protein] -> Water + trans-Oct-2-enoyl-[acyl-carrier protein] | cytosol | 4.2.1.59 | - | -
EAR80x: enoyl-[acyl-carrier-protein] reductase (NADH) (n-C8:0) | proton + Nicotinamide adenine dinucleotide - reduced + trans-Oct-2-enoyl-[acyl-carrier protein] -> Nicotinamide adenine dinucleotide + Octanoyl-ACP (n-C8:0ACP) | cytosol | 1.3.1.9 | - | -
3OAS100: 3-oxoacyl-[acyl-carrier-protein] synthase (n-C10:0) | proton + Malonyl-[acyl-carrier protein] + Octanoyl-ACP (n-C8:0ACP) -> 3-Oxodecanoyl-[acyl-carrier protein] + acyl carrier protein + Carbon dioxide | cytosol | 2.3.1.41 | SPCG_RS02160 and SPCG_RS02185 | -
3OAR100: 3-oxoacyl-[acyl-carrier-protein] reductase (n-C10:0) | 3-Oxodecanoyl-[acyl-carrier protein] + proton + Nicotinamide adenine dinucleotide phosphate - reduced <-> (R)-3-Hydroxydecanoyl-[acyl-carrier protein] + Nicotinamide adenine dinucleotide phosphate | cytosol | 1.1.1.100 | SPCG_RS02180 | -
3HAD100: 3-hydroxyacyl-[acyl-carrier-protein] dehydratase (n-C10:0) | (R)-3-Hydroxydecanoyl-[acyl-carrier protein] -> Water + trans-Dec-2-enoyl-[acyl-carrier protein] | cytosol | 4.2.1.59 | - | -
EAR100x: enoyl-[acyl-carrier-protein] reductase (NADH) (n-C10:0) | proton + Nicotinamide adenine dinucleotide - reduced + trans-Dec-2-enoyl-[acyl-carrier protein] -> Decanoyl-ACP (n-C10:0ACP) + Nicotinamide adenine dinucleotide | cytosol | 1.3.1.9 | - | -
3OAS120: 3-oxoacyl-[acyl-carrier-protein] synthase (n-C12:0) | Decanoyl-ACP (n-C10:0ACP) + proton + Malonyl-[acyl-carrier protein] -> 3-Oxododecanoyl-[acyl-carrier protein] + acyl carrier protein + Carbon dioxide | cytosol | 2.3.1.41 | SPCG_RS02160 and SPCG_RS02185 | -
3OAR120: 3-oxoacyl-[acyl-carrier-protein] reductase (n-C12:0) | 3-Oxododecanoyl-[acyl-carrier protein] + proton + Nicotinamide adenine dinucleotide phosphate - reduced <-> (R)-3-Hydroxydodecanoyl-[acyl-carrier protein] + Nicotinamide adenine dinucleotide phosphate | cytosol | 1.1.1.100 | SPCG_RS02180 | -
3HAD120: 3-hydroxyacyl-[acyl-carrier-protein] dehydratase (n-C12:0) | (R)-3-Hydroxydodecanoyl-[acyl-carrier protein] -> Water + trans-Dodec-2-enoyl-[acyl-carrier protein] | cytosol | 4.2.1.59 | - | -
EAR120x: enoyl-[acyl-carrier-protein] reductase (NADH) (n-C12:0) | proton + Nicotinamide adenine dinucleotide - reduced + trans-Dodec-2-enoyl-[acyl-carrier protein] -> Dodecanoyl-ACP (n-C12:0ACP) + Nicotinamide adenine dinucleotide | cytosol | 1.3.1.9 | - | -
3OAS140: 3-oxoacyl-[acyl-carrier-protein] synthase (n-C14:0) | Dodecanoyl-ACP (n-C12:0ACP) + proton + Malonyl-[acyl-carrier protein] -> 3-Oxotetradecanoyl-[acyl-carrier protein] + acyl carrier protein + Carbon dioxide | cytosol | 2.3.1.41 | SPCG_RS02185 and SPCG_RS02160 | -
3OAR140: 3-oxoacyl-[acyl-carrier-protein] reductase (n-C14:0) | 3-Oxotetradecanoyl-[acyl-carrier protein] + proton + Nicotinamide adenine dinucleotide phosphate - reduced <-> (R)-3-Hydroxytetradecanoyl-[acyl-carrier protein] + Nicotinamide adenine dinucleotide phosphate | cytosol | 1.1.1.100 | SPCG_RS02180 | -
3HAD140: 3-hydroxyacyl-[acyl-carrier-protein] dehydratase (n-C14:0) | (R)-3-Hydroxytetradecanoyl-[acyl-carrier protein] -> Water + trans-Tetradec-2-enoyl-[acyl-carrier protein] | cytosol | 4.2.1.59 | - | -
EAR140x: enoyl-[acyl-carrier-protein] reductase (NADH) (n-C14:0) | proton + Nicotinamide adenine dinucleotide - reduced + trans-Tetradec-2-enoyl-[acyl-carrier protein] -> Myristoyl-ACP (n-C14:0ACP) + Nicotinamide adenine dinucleotide | cytosol | 1.3.1.9 | - | -
3OAS160: 3-oxoacyl-[acyl-carrier-protein] synthase (n-C16:0) | proton + Malonyl-[acyl-carrier protein] + Myristoyl-ACP (n-C14:0ACP) -> 3-Oxohexadecanoyl-[acyl-carrier protein] + acyl carrier protein + Carbon dioxide | cytosol | 2.3.1.41 | SPCG_RS02185 and SPCG_RS02160 | -
3OAR160: 3-oxoacyl-[acyl-carrier-protein] reductase (n-C16:0) | 3-Oxohexadecanoyl-[acyl-carrier protein] + proton + Nicotinamide adenine dinucleotide phosphate - reduced <-> R-3-hydroxypalmitoyl-[acyl-carrier protein] + Nicotinamide adenine dinucleotide phosphate | cytosol | 1.1.1.100 | SPCG_RS02180 | -
3HAD160: 3-hydroxyacyl-[acyl-carrier-protein] dehydratase (n-C16:0) | R-3-hydroxypalmitoyl-[acyl-carrier protein] -> Water + trans-Hexadec-2-enoyl-[acyl-carrier protein] | cytosol | 4.2.1.59 | - | -
EAR160x: enoyl-[acyl-carrier-protein] reductase (NADH) (n-C16:0) | proton + Nicotinamide adenine dinucleotide - reduced + trans-Hexadec-2-enoyl-[acyl-carrier protein] -> Nicotinamide adenine dinucleotide + Palmitoyl-ACP (n-C16:0ACP) | cytosol | 1.3.1.9 | - | -
3OAS180: 3-oxoacyl-[acyl-carrier-protein] synthase (n-C18:0) | proton + Malonyl-[acyl-carrier protein] + Palmitoyl-ACP (n-C16:0ACP) -> 3-Oxooctadecanoyl-[acyl-carrier protein] + acyl carrier protein + Carbon dioxide | cytosol | 2.3.1.41 | SPCG_RS02185 and SPCG_RS02160 | -
3OAR180: 3-oxoacyl-[acyl-carrier-protein] reductase (n-C18:0) | 3-Oxooctadecanoyl-[acyl-carrier protein] + proton + Nicotinamide adenine dinucleotide phosphate - reduced <-> (R)-3-Hydroxyoctadecanoyl-[acyl-carrier protein] + Nicotinamide adenine dinucleotide phosphate | cytosol | 1.1.1.100 | SPCG_RS02180 | -
3HAD180: 3-hydroxyacyl-[acyl-carrier-protein] dehydratase (n-C18:0) | (R)-3-Hydroxyoctadecanoyl-[acyl-carrier protein] -> Water + trans-octadec-2-enoyl-[acyl-carrier protein] | cytosol | 4.2.1.59 | - | -
EAR180x: enoyl-[acyl-carrier-protein] reductase (NADH) (n-C18:0) | proton + Nicotinamide adenine dinucleotide - reduced + trans-octadec-2-enoyl-[acyl-carrier protein] -> Nicotinamide adenine dinucleotide + Octadecanoyl-ACP (n-C18:0ACP) | cytosol | 1.3.1.9 | - | -

Genes: SPCG_RS02180, SPCG_RS02160, SPCG_RS02185